HOT1A3_Genbank_annotations_parsed_by_Pathway_Tools_gapfill_model_SEED_model (wosnat/HOT1A3-model): Fatty acid biosynthesis
Organism: an organism or community that the file does not name
3 reactions and 8 genes.
The model file names no subsystems; reactions are grouped by the subsystem or pathway that their identifiers have in BiGG, VMH, KEGG or MetaCyc, so a group may be only a fragment of its pathway.

1. FabH (rxn08766_c0), EC 2.3.1.180
   Acetyl-CoA + Malonyl-acyl-carrierprotein- => CoA + CO2 + Acetoacetyl-ACP  (cytosol_0)
   Genes: ACZ81_RS08555 or ACZ81_RS05115

2. (3R)-3-Hydroxybutanoyl-[acyl-carrier-protein] hydro-lyase (rxn05331_c0), EC 2.3.1.85, 2.3.1.86, 4.2.1.58
   D-3-Hydroxydodecanoyl-[acp] <=> H2O + (2E)-Dodecenoyl-[acp]  (cytosol_0)
   Genes: ACZ81_RS04880 or ACZ81_RS10285

3. Acetyl-CoA:carbon-dioxide ligase (ADP-forming) (rxn00533_c0), EC 6.4.1.2
   ATP + Acetyl-CoA + H2CO3 => ADP + Phosphate + H+ + Malonyl-CoA  (cytosol_0)
   Genes: ACZ81_RS19115 or ACZ81_RS04905 or ACZ81_RS19120 or ACZ81_RS12285

Genes: ACZ81_RS08555, ACZ81_RS05115, ACZ81_RS04880, ACZ81_RS10285, ACZ81_RS19115, ACZ81_RS04905, ACZ81_RS19120, ACZ81_RS12285